SRR9220590.asm1 (Gibbons-Lab/2021_microbiome_course_data): Nitrogen metabolism
Organism: an organism or community that the file does not name
12 reactions and 8 genes.
The model file names no subsystems; reactions are grouped by the subsystem or pathway that their identifiers have in BiGG, VMH, KEGG or MetaCyc, so a group may be only a fragment of its pathway.

reaction | equation | compartment | EC | gene rule | PMID
Allantoinase | Allantoin + H2O => Allantoate + H+ | cytosol | 3.5.2.5 | - | -
ANDO1 | Anthranilate + NADH + O2 + 2 H+ => Catechol + CO2 + NAD+ + Ammonia | cytosol | - | - | -
Carbamate kinase | ATP + CO2 + Ammonium <=> ADP + Carbamoyl phosphate + 2 H+ | cytosol | 2.7.2.2 | k141_68_102 | -
Carboxylic acid dissociation | CO2 + H2O <=> Carbonic acid | cytosol | - | k141_18_47 | -
NADH:flavorubredoxin oxidoreductase | H+ + NADH + 2 Nitric oxide => H2O + Nitrous oxide + NAD+ | cytosol | 1.7.1.14 | k141_80_82 | -
Nitrous oxide reductase (nadh) | H+ + Nitrous oxide + NADH => H2O + Nitrogen + NAD+ | cytosol | 1.7.99.6 | k141_31_51 | -
Nitrate reductase (NADH) | H+ + NADH + Nitrate => H2O + NAD+ + Nitrite | cytosol | 1.7.1.1, 1.7.1.2 | k141_67_6 | -
Ureidoglycolate hydrolase | H2O + 2 H+ + (-)-Ureidoglycolate => CO2 + Glyoxylate + 2 Ammonium | cytosol | 3.5.1.116, 3.5.3.19 | - | -
Urea carboxylase | ATP + Bicarbonate + Urea <=> ADP + Allophanate + H+ + Phosphate | cytosol | 6.3.4.6 | k141_54_2 | -
Allophanate hydrolase | Allophanate + H2O + 3 H+ => 2 CO2 + 2 Ammonium | cytosol | 3.5.1.54 | k141_54_2 | -
Glutamate dehydrogenase (NAD) | L-Glutamate + H2O + NAD+ <=> 2-Oxoglutarate + 2 H+ + NADH + Ammonia | cytosol | 1.4.1.2, 1.4.1.3, 1.4.1.4 | k141_85_7 | -
L-glutamate ferredoxin oxidoreductase | 2-Oxoglutarate + 2 Reduced ferredoxin + L-Glutamine + 2 H+ => 2 Oxidized ferredoxin + 2 L-Glutamate | cytosol | 1.4.7.1 | k141_86_7 | -

Genes: k141_54_2, k141_68_102, k141_85_7, k141_86_7, k141_18_47, k141_31_51, k141_80_82, k141_67_6